# Glycolysis / Gluconeogenesis - Burkholderia pseudomallei MSHR346
KEGG pathway bpr00010
Organism: Burkholderia pseudomallei MSHR346 (Prokaryotes > Bacteria > Betaproteobacteria > Burkholderia)
Projected from a reference pathway through KEGG orthologs, so not all of it need apply to this organism.
Class: Metabolism > Carbohydrate metabolism

Glycolysis (Embden-Meyerhof pathway), glucose => pyruvate (module M00001, complete in this genome):
1. alpha-D-Glucose => alpha-D-Glucose 6-phosphate. ATP + alpha-D-Glucose <=> ADP + alpha-D-Glucose 6-phosphate (R01786, EC 2.7.1.2). Catalysed by glucokinase: GBP346_A3192.
2. alpha-D-Glucose 6-phosphate <=> D-Fructose 6-phosphate (R13199, EC 5.3.1.9). Catalysed by glucose-6-phosphate isomerase: pgi (GBP346_A2417).
3. D-Fructose 6-phosphate => D-Fructose 1,6-bisphosphate. ATP + D-Fructose 6-phosphate <=> ADP + D-Fructose 1,6-bisphosphate (R00756, EC 2.7.1.11). Catalysed by 6-phosphofructokinase 2: pfkB (GBP346_B2094).
4. D-Fructose 1,6-bisphosphate <=> Glycerone phosphate + D-Glyceraldehyde 3-phosphate (R01068, EC 4.1.2.13). Catalysed by fructose-bisphosphate aldolase, class II: fba (GBP346_A0763).
5. Glycerone phosphate <=> D-Glyceraldehyde 3-phosphate. D-Glyceraldehyde 3-phosphate <=> Glycerone phosphate (R01015, EC 5.3.1.1). Catalysed by triosephosphate isomerase (TIM): tpiA (GBP346_A1311).
6. D-Glyceraldehyde 3-phosphate <=> 3-Phospho-D-glyceroyl phosphate. D-Glyceraldehyde 3-phosphate + Orthophosphate + NAD+ <=> 3-Phospho-D-glyceroyl phosphate + NADH + H+ (R01061, EC 1.2.1.12). Catalysed by glyceraldehyde 3-phosphate dehydrogenase (phosphorylating): gap (GBP346_A3611).
7. 3-Phospho-D-glyceroyl phosphate <=> 3-Phospho-D-glycerate. ATP + 3-Phospho-D-glycerate <=> ADP + 3-Phospho-D-glyceroyl phosphate (R01512, EC 2.7.2.3). Catalysed by phosphoglycerate kinase: pgk (GBP346_A0760).
8. 3-Phospho-D-glycerate <=> 2-Phospho-D-glycerate. 2-Phospho-D-glycerate <=> 3-Phospho-D-glycerate (R01518, EC 5.4.2.11). Catalysed by 2,3-bisphosphoglycerate-dependent phosphoglycerate mutase: GBP346_A0407; 2,3-bisphosphoglycerate-dependent phosphoglycerate mutase: GBP346_A3545.
9. 2-Phospho-D-glycerate <=> Phosphoenolpyruvate. 2-Phospho-D-glycerate <=> Phosphoenolpyruvate + H2O (R00658, EC 4.2.1.11). Catalysed by enolase 1/2/3: eno (GBP346_A2756).
10. Phosphoenolpyruvate => Pyruvate. ATP + Pyruvate <=> ADP + Phosphoenolpyruvate (R00200, EC 2.7.1.40). Catalysed by pyruvate kinase: pyk_1 (GBP346_A0762), pyk_2 (GBP346_B2838).

Gluconeogenesis, oxaloacetate => fructose-6P (module M00003, complete in this genome):
1. Oxaloacetate => Phosphoenolpyruvate. GTP + Oxaloacetate <=> GDP + Phosphoenolpyruvate + CO2 (R00431, EC 4.1.1.32). Catalysed by phosphoenolpyruvate carboxykinase (GTP): GBP346_A1478. Alternatively: ITP + Oxaloacetate <=> IDP + Phosphoenolpyruvate + CO2 (R00726, EC 4.1.1.32). Catalysed by phosphoenolpyruvate carboxykinase (GTP): GBP346_A1478.
2. Phosphoenolpyruvate <=> 2-Phospho-D-glycerate. Reaction R00658 (eno), as in step 9 of module M00001.
3. 2-Phospho-D-glycerate <=> 3-Phospho-D-glycerate. Reaction R01518 (GBP346_A0407, GBP346_A3545), as in step 8 of module M00001.
4. 3-Phospho-D-glycerate <=> 3-Phospho-D-glyceroyl phosphate. Reaction R01512 (pgk), as in step 7 of module M00001.
5. 3-Phospho-D-glyceroyl phosphate <=> D-Glyceraldehyde 3-phosphate. Reaction R01061 (gap), as in step 6 of module M00001.
6. D-Glyceraldehyde 3-phosphate <=> Glycerone phosphate. Reaction R01015 (tpiA), as in step 5 of module M00001.
7. Glycerone phosphate + D-Glyceraldehyde 3-phosphate <=> D-Fructose 1,6-bisphosphate. Reaction R01068 (fba), as in step 4 of module M00001.
8. D-Fructose 1,6-bisphosphate => D-Fructose 6-phosphate. D-Fructose 1,6-bisphosphate + H2O <=> D-Fructose 6-phosphate + Orthophosphate (R00762, EC 3.1.3.11). Catalysed by fructose-1,6-bisphosphatase I: fbp (GBP346_A3128).

Pyruvate oxidation, pyruvate => acetyl-CoA (module M00307, complete in this genome):
1. Pyruvate + Thiamin diphosphate => 2-(alpha-Hydroxyethyl)thiamine diphosphate. Pyruvate + Thiamin diphosphate <=> 2-(alpha-Hydroxyethyl)thiamine diphosphate + CO2 (R00014, EC 1.2.4.1). Catalysed by pyruvate dehydrogenase E1 component: aceE_1 (GBP346_A2792), aceE_2 (GBP346_B1741).
2. 2-(alpha-Hydroxyethyl)thiamine diphosphate + Enzyme N6-(lipoyl)lysine <=> [Dihydrolipoyllysine-residue acetyltransferase] S-acetyldihydrolipoyllysine + Thiamin diphosphate (R03270, EC 1.2.4.1). Catalysed by pyruvate dehydrogenase E1 component: aceE_1, aceE_2.
3. [Dihydrolipoyllysine-residue acetyltransferase] S-acetyldihydrolipoyllysine <=> Acetyl-CoA + Enzyme N6-(dihydrolipoyl)lysine. Acetyl-CoA + Enzyme N6-(dihydrolipoyl)lysine <=> CoA + [Dihydrolipoyllysine-residue acetyltransferase] S-acetyldihydrolipoyllysine (R02569, EC 2.3.1.12). Catalysed by pyruvate dehydrogenase E2 component (dihydrolipoyllysine-residue acetyltransferase): aceF (GBP346_A2791).
Alternative to steps 1-3: Pyruvate => Acetyl-CoA. Pyruvate + CoA + NAD+ <=> Acetyl-CoA + CO2 + NADH + H+ (R00209, EC 1.2.1.104). Catalysed by pyruvate dehydrogenase E1 component: aceE_1, aceE_2; dihydrolipoyl dehydrogenase: lpdA_1 (GBP346_A1795), lpdA_2 (GBP346_A2790), lpdA_3 (GBP346_B2551); pyruvate dehydrogenase E2 component (dihydrolipoyllysine-residue acetyltransferase): aceF.
4. Enzyme N6-(dihydrolipoyl)lysine <=> Enzyme N6-(lipoyl)lysine. Enzyme N6-(dihydrolipoyl)lysine + NAD+ <=> Enzyme N6-(lipoyl)lysine + NADH + H+ (R07618, EC 1.8.1.4). Catalysed by dihydrolipoyl dehydrogenase: lpdA_1, lpdA_2, lpdA_3.

Further reactions:
alpha-D-Glucose <=> beta-D-Glucose (R01602, EC 5.1.3.3). Catalysed by aldose 1-epimerase: GBP346_A3626.
beta-D-Glucose => beta-D-Glucose 6-phosphate. ATP + beta-D-Glucose <=> ADP + beta-D-Glucose 6-phosphate (R01600, EC 2.7.1.2). Catalysed by glucokinase: GBP346_A3192.
alpha-D-Glucose 6-phosphate <=> beta-D-Glucose 6-phosphate (R02739, EC 5.3.1.9). Catalysed by glucose-6-phosphate isomerase: pgi.
alpha-D-Glucose 6-phosphate <=> beta-D-Fructose 6-phosphate (R02740, EC 5.3.1.9). Catalysed by glucose-6-phosphate isomerase: pgi.
Pyruvate <=> Phosphoenolpyruvate. ATP + Pyruvate + H2O <=> AMP + Phosphoenolpyruvate + Orthophosphate (R00199, EC 2.7.9.2). Catalysed by pyruvate, water dikinase: ppsA (GBP346_A2540).
Acetate => Acetyl-CoA. ATP + Acetate + CoA <=> AMP + Diphosphate + Acetyl-CoA (R00235, EC 6.2.1.1). Catalysed by acetyl-CoA synthetase: GBP346_A1545, GBP346_B0108, acsA (GBP346_B3202).
Acetaldehyde <=> Acetate. Acetaldehyde + NAD+ + H2O <=> Acetate + NADH + H+ (R00710, EC 1.2.1.3). Catalysed by aldehyde dehydrogenase (NAD+): GBP346_A1075, GBP346_A2256.
Acetaldehyde <=> Acetate. Acetaldehyde + NADP+ + H2O <=> Acetate + NADPH + H+ (R00711, EC 1.2.1.-). Catalysed by aldehyde dehydrogenase: GBP346_A4109.
Ethanol <=> Acetaldehyde. Ethanol + NADP+ <=> Acetaldehyde + NADPH + H+ (R00746, EC 1.1.1.2). Catalysed by alcohol dehydrogenase (NADP+): GBP346_A0091.
Ethanol <=> Acetaldehyde. Ethanol + NAD+ <=> Acetaldehyde + NADH + H+ (R00754, EC 1.1.1.1). Catalysed by S-(hydroxymethyl)glutathione dehydrogenase / alcohol dehydrogenase: GBP346_A0790; alcohol dehydrogenase, propanol-preferring: GBP346_B2044, GBP346_B2078; alcohol dehydrogenase: GBP346_A2168.
D-Glucose 1-phosphate => alpha-D-Glucose. D-Glucose 1-phosphate + H2O <=> alpha-D-Glucose + Orthophosphate (R00947, EC 3.1.3.10). Catalysed by glucose-1-phosphatase: GBP346_B1331.
D-Glucose 1-phosphate <=> alpha-D-Glucose 6-phosphate (R00959, EC 5.4.2.2). Catalysed by phosphomannomutase / phosphoglucomutase: GBP346_A3263.

Modules complete in this genome:
Glycolysis, core module involving three-carbon compounds (M00002)
Gluconeogenesis, oxaloacetate => fructose-6P (M00003)
Glycolysis (Embden-Meyerhof pathway), glucose => pyruvate (M00001)
Pyruvate oxidation, pyruvate => acetyl-CoA (M00307)
